One subsystem of Path2Models BMID000000141532, a genome-scale metabolic model of Coxiella burnetii (strain Dugway 5J108-111): 14 reactions and 25 genes.
The model assigns no subsystems; reactions are grouped by the KEGG pathway of their KEGG reaction, so a group may be only a fragment of its pathway. Arrows are two-way because the pipeline did not curate directions.

1. protoheme IX farnesyltransferase, EC 2.5.1.-
   H2O + heme b + Farnesyl diphosphate <-> diphosphate(3-) + ferroheme o  (intracellular)
   Genes: CBUD_1051 or MetaCyc_GJTP_1113_MONOMER

2. L-glutamate:tRNA(Glu) ligase (AMP-forming), EC 6.1.1.17, 6.1.1.24
   ATP + L-glutamate + tRNA(Glu) <-> diphosphate(3-) + AMP + L-glutamyl-tRNA(Glu)  (intracellular)
   Genes: CBUD_0531 or CBUD_1892 or MetaCyc_GJTP_568_MONOMER or MetaCyc_GJTP_1990_MONOMER

3. L-glutamate-semialdehyde: NADP+ oxidoreductase(L-glutamyl-tRNA(Glu)-forming), EC 1.2.1.70
   H(+) + NADPH + L-glutamyl-tRNA(Glu) <-> (S)-4-amino-5-oxopentanoic acid zwitterion + NADP(+) + tRNA(Glu)  (intracellular)
   Genes: CBUD_2065 or MetaCyc_GJTP_2173_MONOMER

4. (S)-4-Amino-5-oxopentanoate 4,5-aminomutase, EC 5.4.3.8
   5-aminolevulinate <-> (S)-4-amino-5-oxopentanoic acid zwitterion  (intracellular)
   Genes: CBUD_0113 or MetaCyc_GJTP_116_MONOMER

5. protoheme ferro-lyase (protoporphyrin-forming), EC 4.99.1.1
   2 H(+) + heme b <-> Fe(2+) + Protoporphyrin  (intracellular)
   Genes: CBUD_2060 or MetaCyc_GJTP_2168_MONOMER

6. protoporphyrinogen-IX:oxygen oxidoreductase, EC 1.3.3.4
   3 hydrogen peroxide + Protoporphyrin <-> protoporphyrinogen(2-) + 3 dioxygen  (intracellular)
   Genes: MetaCyc_GJTP_2288_MONOMER or MetaCyc_GJTP_65_MONOMER

7. Coproporphyrinogen:oxygen oxidoreductase(decarboxylating), EC 1.3.3.3
   2 H(+) + dioxygen + coproporphyrinogen III(4-) <-> 2 CO(2) + 2 H2O + protoporphyrinogen(2-)  (intracellular)
   Genes: CBUD_0273 or CBUD_1468 or MetaCyc_GJTP_295_MONOMER

8. coproporphyrinogen-III:S-adenosyl-L-methionine oxidoreductase(decarboxylating), EC 1.3.99.22
   2 CO(2) + 2 5'-deoxyadenosine + protoporphyrinogen(2-) + 2 L-methionine zwitterion <-> 2 S-adenosyl-L-methionine + coproporphyrinogen III(4-)  (intracellular)
   Genes: CBUD_1468 or CBUD_0273 or MetaCyc_GJTP_1555_MONOMER

9. S-adenosyl-L-methionine:uroporphyrin-III C-methyltransferase, EC 2.1.1.107
   H(+) + 2 S-adenosyl-L-homocysteine + dihydrosirohydrochlorin <-> 2 S-adenosyl-L-methionine + uroporphyrinogen III(8-)  (intracellular)
   Genes: CBUD_2176

10. Uroporphyrinogen-III carboxy-lyase, EC 4.1.1.37
   4 H(+) + uroporphyrinogen III(8-) <-> 4 CO(2) + coproporphyrinogen III(4-)  (intracellular)
   Genes: CBUD_1818 or MetaCyc_GJTP_1915_MONOMER

11. Uroporphyrinogen I carboxy-lyase, EC 4.1.1.37
   4 H(+) + uroporphyrinogen I <-> 4 CO(2) + coproporphyrinogen I  (intracellular)
   Genes: CBUD_1818 or MetaCyc_GJTP_1915_MONOMER

12. Hydroxymethylbilane hydro-lyase(cyclizing), EC 4.2.1.75
   H2O + uroporphyrinogen III(8-) <-> preuroporphyrinogen(8-)  (intracellular)
   Genes: CBUD_2173

13. porphobilinogen:(4-[2-carboxyethyl]-3-[carboxymethyl]pyrrol-2-yl)methyltransferase (hydrolysing), EC 2.5.1.61, 4.2.1.24, 4.3.1.8
   H2O + 4 porphobilinogen(1-) <-> 4 NH4(+) + preuroporphyrinogen(8-)  (intracellular)
   Genes: CBUD_2170

14. 5-aminolevulinate hydro-lyase (adding 5-aminolevulinate and cyclizing; porphobilinogen-forming), EC 4.2.1.24
   H(+) + 2 H2O + porphobilinogen(1-) <-> 2 5-aminolevulinate  (intracellular)
   Genes: CBUD_0573 or MetaCyc_GJTP_612_MONOMER

Subsystem: Porphyrin and chlorophyll metabolism